AGORA2 Salmonella enterica subsp enterica serovar Enteritidis str CVM 76 3618: Peptide metabolism
Organism: Salmonella enterica subsp enterica serovar Enteritidis str CVM 76 3618
18 reactions and 7 genes.

reaction | equation | compartment | EC | gene rule | PMID
ALAASP1c: Hydrolysis of L-alanyl-L-aspartate | L-alanyl-L-aspartate + H2O <-> L-alanine + L-aspartate | cytosol | 3.4.11.23 | SEEE3618_RS42835 or SEEE3618_RS37625 or SEEE3618_RS39570 or SEEE3618_RS44105 or SEEE3618_RS36485 or SEEE3618_RS42540 or (SEEE3618_RS36485 or SEEE3618_RS25005) | -
ALAGLN1c: Hydrolysis of L-alanyl-L-glutamine | L-alanyl-L-glutamine + H2O <-> L-alanine + L-glutamine | cytosol | 3.4.11.23 | SEEE3618_RS42835 or SEEE3618_RS37625 or SEEE3618_RS39570 or SEEE3618_RS44105 or SEEE3618_RS36485 or SEEE3618_RS42540 or (SEEE3618_RS25005 or SEEE3618_RS36485) | -
ALAGLU1c: Hydrolysis of L-alanyl-L-glutamate | L-alanyl-L-glutamate + H2O <-> L-alanine + L-glutamate | cytosol | 3.4.11.23 | SEEE3618_RS42835 or SEEE3618_RS37625 or SEEE3618_RS39570 or SEEE3618_RS44105 or SEEE3618_RS36485 or SEEE3618_RS42540 or (SEEE3618_RS25005 or SEEE3618_RS36485) | -
ALAGLY1c: Hydrolysis of L-alanylglycine | L-alanylglycine + H2O <-> L-alanine + Glycine | cytosol | 3.4.11.23 | SEEE3618_RS42835 or SEEE3618_RS37625 or SEEE3618_RS39570 or SEEE3618_RS44105 or SEEE3618_RS36485 or SEEE3618_RS42540 or (SEEE3618_RS36485 or SEEE3618_RS25005) | -
ALAHIS1c: Hydrolysis of L-alanyl-L-histidine | L-alanyl-L-histidine + H2O <-> L-alanine + L-histidine | cytosol | 3.4.11.23 | SEEE3618_RS42835 or SEEE3618_RS37625 or SEEE3618_RS39570 or SEEE3618_RS44105 or SEEE3618_RS36485 or SEEE3618_RS42540 or (SEEE3618_RS36485 or SEEE3618_RS25005) | -
ALALEU1c: Hydrolysis of L-alanyl-L-leucine | L-alanyl-L-leucine + H2O <-> L-alanine + L-leucine | cytosol | 3.4.11.23 | SEEE3618_RS42835 or SEEE3618_RS37625 or SEEE3618_RS39570 or SEEE3618_RS44105 or SEEE3618_RS36485 or SEEE3618_RS42540 or (SEEE3618_RS36485 or SEEE3618_RS25005) | -
ALATHR1c: Hydrolysis of L-alanyl-L-threonine | L-alanyl-L-threonine + H2O <-> L-alanine + L-threonine | cytosol | 3.4.11.23 | SEEE3618_RS42835 or SEEE3618_RS37625 or SEEE3618_RS39570 or SEEE3618_RS44105 or SEEE3618_RS36485 or SEEE3618_RS42540 or (SEEE3618_RS25005 or SEEE3618_RS36485) | -
METALA1c: Hydrolysis of L-methionyl-L-alanine | H2O + L-methionyl-L-alanine <-> L-alanine + L-methionine | cytosol | 3.4.11.23 | SEEE3618_RS42835 or SEEE3618_RS37625 or SEEE3618_RS39570 or SEEE3618_RS44105 or SEEE3618_RS36485 or SEEE3618_RS42540 or (SEEE3618_RS36485 or SEEE3618_RS25005) | -
GLYMET1c: Hydrolysis of Glycyl-L-methionine | Glycyl-L-methionine + H2O <-> Glycine + L-methionine | cytosol | 3.4.11.23 | SEEE3618_RS42835 or SEEE3618_RS37625 or SEEE3618_RS39570 or SEEE3618_RS44105 or SEEE3618_RS36485 or SEEE3618_RS42540 or (SEEE3618_RS36485 or SEEE3618_RS25005) | -
GLYASN1c: Hydrolysis of Glycyl-L-asparagine | Glycyl-L-asparagine + H2O <-> L-asparagine + Glycine | cytosol | 3.4.11.23 | SEEE3618_RS42835 or SEEE3618_RS37625 or SEEE3618_RS39570 or SEEE3618_RS44105 or SEEE3618_RS36485 or SEEE3618_RS42540 or (SEEE3618_RS25005 or SEEE3618_RS36485) | -
GLYASP1c: Hydrolysis of Glycyl-L-aspartate | Glycyl-L-aspartate + H2O <-> L-aspartate + Glycine | cytosol | 3.4.11.23 | SEEE3618_RS42835 or SEEE3618_RS37625 or SEEE3618_RS39570 or SEEE3618_RS44105 or SEEE3618_RS36485 or SEEE3618_RS42540 or (SEEE3618_RS36485 or SEEE3618_RS25005) | -
GLYGLN1c: Hydrolysis of Glycyl-L-glutamine | Glycyl-L-glutamine + H2O <-> L-glutamine + Glycine | cytosol | 3.4.11.23 | SEEE3618_RS42835 or SEEE3618_RS37625 or SEEE3618_RS39570 or SEEE3618_RS44105 or SEEE3618_RS36485 or SEEE3618_RS42540 or (SEEE3618_RS36485 or SEEE3618_RS25005) | -
GLYGLU1c: Hydrolysis of Glycyl-L-glutamate | Glycyl-L-glutamate + H2O <-> L-glutamate + Glycine | cytosol | 3.4.11.23 | SEEE3618_RS42835 or SEEE3618_RS37625 or SEEE3618_RS39570 or SEEE3618_RS44105 or SEEE3618_RS36485 or SEEE3618_RS42540 or (SEEE3618_RS36485 or SEEE3618_RS25005) | -
GLYLEUHYDROc: Hydrolysis of Glycylleucine | Glycylleucine + H2O <-> Glycine + L-leucine | cytosol | 3.4.11.2 | SEEE3618_RS42835 or SEEE3618_RS37625 or SEEE3618_RS39570 or SEEE3618_RS44105 or SEEE3618_RS36485 or SEEE3618_RS42540 or (SEEE3618_RS25005 or SEEE3618_RS36485) | -
GLYPHEHYc: Hydrolysis of Glycylphenylalanine | Glycylphenylalanine + H2O <-> Glycine + L-phenylalanine | cytosol | 3.4.11.2 | SEEE3618_RS42835 or SEEE3618_RS37625 or SEEE3618_RS39570 or SEEE3618_RS44105 or SEEE3618_RS36485 or SEEE3618_RS42540 or (SEEE3618_RS36485 or SEEE3618_RS25005) | -
GLYPROPRO1c: Hydrolysis of Prolylglycine | Glycylproline + H2O <-> Glycine + L-proline | cytosol | 3.4.13.18 | SEEE3618_RS42835 or SEEE3618_RS37625 or SEEE3618_RS39570 or SEEE3618_RS44105 or SEEE3618_RS36485 or SEEE3618_RS42540 or (SEEE3618_RS25005 or SEEE3618_RS36485) | -
GLYTYR1c: Hydrolysis of Glycyl-L-tyrosine | Glycyl-L-tyrosine + H2O <-> Glycine + L-tyrosine | cytosol | 3.4.11.23 | SEEE3618_RS42835 or SEEE3618_RS37625 or SEEE3618_RS39570 or SEEE3618_RS44105 or SEEE3618_RS36485 or SEEE3618_RS42540 or (SEEE3618_RS25005 or SEEE3618_RS36485) | -
AMPTASEGC: Gly-Cys aminopeptidase | Gly-Cys + H2O -> L-cysteine + Glycine | cytosol | - | SEEE3618_RS42835 or SEEE3618_RS37625 or SEEE3618_RS39570 or SEEE3618_RS44105 or SEEE3618_RS36485 or SEEE3618_RS42540 or (SEEE3618_RS25005 or SEEE3618_RS36485) | -

Genes: SEEE3618_RS42835, SEEE3618_RS37625, SEEE3618_RS39570, SEEE3618_RS44105, SEEE3618_RS36485, SEEE3618_RS42540, SEEE3618_RS25005